A KEGG organism pathway
Organism: Wolbachia endosymbiont of Diaphorina citri (Prokaryotes > Bacteria > Alphaproteobacteria > Wolbachia)
The steps and any description are KEGG's general ones. This genome's genes are matched to them by orthology.
Only part of this genome's gene assignments is listed here.

Reactions
2-Phospho-D-glycerate <=> Phosphoenolpyruvate. 2-Phospho-D-glycerate <=> Phosphoenolpyruvate + H2O (R00658, EC 4.2.1.11). Catalysed by enolase 1/2/3: eno (FK497_00600).
Oxaloacetate => (S)-Malate. (S)-Malate + NAD+ <=> Oxaloacetate + NADH + H+ (R00342, EC 1.1.1.37). Catalysed by malate dehydrogenase: mdh (FK497_02370).
(2R)-3-Sulfolactate => 3-Sulfopyruvate. (2R)-3-Sulfolactate + NAD+ <=> 3-Sulfopyruvate + NADH + H+ (R07136, EC 1.1.1.37). Catalysed by malate dehydrogenase: mdh.
Glycerone phosphate <=> D-Fructose 1,6-bisphosphate. D-Fructose 1,6-bisphosphate <=> Glycerone phosphate + D-Glyceraldehyde 3-phosphate (R01068, EC 4.1.2.13). Catalysed by fructose-bisphosphate aldolase, class I: FK497_02015.
D-Fructose 1,6-bisphosphate => D-Fructose 6-phosphate. D-Fructose 1,6-bisphosphate + H2O <=> D-Fructose 6-phosphate + Orthophosphate (R00762, EC 3.1.3.11). Catalysed by fructose-1,6-bisphosphatase II: glpX (FK497_07165).

This pathway is Methane metabolism - Wolbachia endosymbiont of Diaphorina citri.
KEGG pathway wenc00680
Class: Metabolism > Energy metabolism
